Histidine metabolism in Eubacterium sulci ATCC 35585
Subsystem of KBase model GCF_001189495.1, a genome-scale metabolic model of Eubacterium sulci ATCC 35585. It holds 5 reactions and 1 gene.
The model file names no subsystems; reactions are grouped by the subsystem or pathway that their identifiers have in BiGG, VMH, KEGG or MetaCyc, so a group may be only a fragment of its pathway.

reaction | equation | compartment | EC | gene rule | PMID
rxn02853_c0: Imidazole acetaldehyde:NAD+ oxidoreductase | H2O + NAD + Imidazole acetaldehyde => NADH + 2 H+ + 4-Imidazoleacetate | cytosol | 1.2.1.3 | ADJ67_RS02115 | -
rxn01641_c0: 5-Formiminotetrahydrofolate:L-glutamate N-formiminotransferase | L-Glutamate + 5-Formiminotetrahydrofolate => Tetrahydrofolate + N-Formimino-L-glutamate | cytosol | 2.1.2.5 | - | -
rxn01642_c0: 4-imidazolone-5-propanoate amidohydrolase | N-Formimino-L-glutamate => H2O + H+ + 4-Imidazolone-5-propanoate | cytosol | 3.5.2.7 | - | -
rxn02085_c0: 4,5-Dihydro-4-oxo-5-imidazolepropanoate hydro-lyase | H+ + 4-Imidazolone-5-propanoate => H2O + Urocanate | cytosol | 4.2.1.49 | - | -
rxn00867_c0: L-histidine ammonia-lyase (urocanate-forming) | NH3 + Urocanate => L-Histidine | cytosol | 4.3.1.3 | - | -